One subsystem of Path2Models BMID000000140208, a genome-scale metabolic model of Yersinia pseudotuberculosis serotype O:3 (strain YPIII): 4 reactions and 4 genes.
The model assigns no subsystems; reactions are grouped by the KEGG pathway of their KEGG reaction, so a group may be only a fragment of its pathway. Arrows are two-way because the pipeline did not curate directions.

1. 3-methylcrotonyl-CoA:acetyl-CoA C-acyltransferase, EC 2.3.1.16
   CoA + 5-methyl-3-oxo-4-hexenoyl-CoA <=> acetyl-CoA(4-) + 3-methylbut-2-enoyl-CoA  (intracellular)
   Genes: YPK_1508 or YPK_3934

2. 7-methyl-3-oxo-6-octenoyl-CoA:acetyl-CoA C-acyltransferase, EC 2.3.1.-, 2.3.1.16
   CoA + 7-methyl-3-oxooct-6-enoyl-CoA OK <=> acetyl-CoA(4-) + 5-methylhex-4-enoyl-CoA  (intracellular)
   Genes: YPK_1508 or YPK_3934

3. 3-hydroxy-5-methylhex-4-enoyl-CoA:NAD+ oxidoreductase, EC 1.1.1.35
   H(+) + NADH(2-) + 5-methyl-3-oxo-4-hexenoyl-CoA <=> 3-hydroxy-5-methylhex-4-enoyl-CoA + NAD(+)  (intracellular)
   Genes: YPK_1509 or YPK_3933

4. 3-hydroxy-5-methylhex-4-enoyl-CoA hydro-lyase, EC 4.2.1.-, 4.2.1.17
   H2O + (2E)-5-methylhexa-2,4-dienoyl-CoA <=> 3-hydroxy-5-methylhex-4-enoyl-CoA  (intracellular)
   Genes: YPK_1509 or YPK_3933

Genes: YPK_1508, YPK_3934, YPK_1509, YPK_3933

Subsystem: Geraniol degradation